One subsystem of filtered-Reactions.tbl (DriesClose/Validation-PaRMMoSaHN), a genome-scale metabolic model of an organism or community that the file does not name: 6 reactions and 5 genes.

- Ribose 1-phosphate <-> ribose-5-phosphate in the cytosol. D-Ribose 1,5-phosphomutase (EC 5.4.2.7, 2.7.5.6), encoded by BCPNCO_02660 or BCPNCO_10615.
- NAD + CoA + Butanal <-> H+ + NADH + Butyryl-CoA in the cytosol. butanal:NAD+ oxidoreductase (CoA-acylating) (EC 1.2.1.57), encoded by BCPNCO_19285 or BCPNCO_19935.
- deoxyribose-1-phosphate <-> deoxyribose-5-phosphate in the cytosol. 2-Deoxy-D-ribose 1-phosphate 1,5-phosphomutase (EC 5.4.2.7, 2.7.5.6), encoded by BCPNCO_10615.
- deoxyribose-5-phosphate <-> Acetaldehyde + Glyceraldehyde3-phosphate in the cytosol. 2-deoxy-D-ribose-5-phosphate acetaldehyde-lyase (D-glyceraldehyde-3-phosphate-forming) (EC 4.1.2.4), encoded by BCPNCO_08020.
- NAD + CoA + Acetaldehyde <-> H+ + NADH + Acetyl-CoA in the cytosol. acetaldehyde:NAD+ oxidoreductase (CoA-acetylating) (EC 1.2.1.10), encoded by BCPNCO_19285 or BCPNCO_19935.
- Ribose 1-phosphate <-> alpha-D-Ribose 5-phosphate in the cytosol. D-Ribose 1,5-phosphomutase (EC 5.4.2.7, 2.7.5.6), encoded by BCPNCO_02660 or BCPNCO_10615.

Subsystem: 2'-deoxy-alpha-D-ribose 1-phosphate degradation